KBase model GCF_000785495.1: Pyruvate metabolism
Organism: Pimelobacter simplex
5 reactions and 8 genes.
The model file names no subsystems; reactions are grouped by the subsystem or pathway that their identifiers have in BiGG, VMH, KEGG or MetaCyc, so a group may be only a fragment of its pathway.

1. (S)-lactaldehyde:NAD+ oxidoreductase, EC 1.2.1.-, 1.2.1.21, 1.2.1.22
   H2O + NAD + L-Lactaldehyde <=> NADH + 2 H+ + L-Lactate  (cytosol)
   Genes: amaB [KR76_RS21810]

2. (S)-Lactate:ferricytochrome-c 2-oxidoreductase, EC 1.1.2.3
   2 Cytochrome c3+ + L-Lactate <=> Pyruvate + 2 H+ + 2 Cytochrome c2+  (cytosol)
   Genes: mftD [KR76_RS00720] and KR76_RS00910

3. (S)-Malate:NADP+ oxidoreductase(oxaloacetate-decarboxylating), EC 1.1.1.40
   NADP + L-Malate => NADPH + CO2 + Pyruvate  (cytosol)
   Genes: KR76_RS10280 and KR76_RS08420

4. (R)-S-Lactoylglutathione hydrolase, EC 3.1.2.6
   H2O + (R)-S-Lactoylglutathione => GSH + H+ + D-Lactate  (cytosol)
   Genes: KR76_RS14810 and KR76_RS23305

5. (R)-S-Lactoylglutathione methylglyoxal-lyase (isomerizing), EC 4.4.1.5
   (R)-S-Lactoylglutathione <=> GSH + 2-Oxopropanal  (cytosol)
   Genes: KR76_RS18835

Genes: mftD, KR76_RS00910, amaB, KR76_RS10280, KR76_RS08420, KR76_RS14810, KR76_RS23305, KR76_RS18835